# Cardiolipin Biosynthesis CL(18:1(11Z)/18:1(11Z)/18:2(9Z,12Z)/22:5(4Z,7Z,10Z,13Z,16Z)) (SMP0078761, PW079777)

Organism: Bos taurus
Category: Metabolic
Propagated by homology from PW029440

## Reactions and transport
1. NADH + Dihydroxyacetone phosphate + Hydrogen Ion => NAD + Glycerol 3-phosphate; enzyme: Glycerol-3-phosphate dehydrogenase [NAD(+)], cytoplasmic (GPD1)
2. Glycerol 3-phosphate + cis-Vaccenoyl-CoA => Coenzyme A + LPA(18:1(11Z)/0:0); enzyme: Dihydroxyacetone phosphate acyltransferase (GNPAT)
3. LPA(18:1(11Z)/0:0) + cis-Vaccenoyl-CoA => Coenzyme A + PA(18:1(11Z)/18:1(11Z)); enzyme: 1-acyl-sn-glycerol-3-phosphate acyltransferase delta (AGPAT4)
4. Transport: PA(18:1(11Z)/18:1(11Z)) [Mitochondrial Outer Membrane] => PA(18:1(11Z)/18:1(11Z)) [Mitochondrial Inner Membrane]
5. Cytidine triphosphate + PA(18:1(11Z)/18:1(11Z)) => Pyrophosphate + CDP-DG(18:1(11Z)/18:1(11Z)); enzyme: Phosphatidate cytidylyltransferase 2 (CDS2); EC 2.7.7.41
6. CDP-DG(18:1(11Z)/18:1(11Z)) + Glycerol 3-phosphate => Cytidine monophosphate + PGP(18:1(11Z)/18:1(11Z)); enzyme: CDP-diacylglycerol--glycerol-3-phosphate 3-phosphatidyltransferase, mitochondrial (PGS1); EC 2.7.8.5
7. Water + PGP(18:1(11Z)/18:1(11Z)) => Phosphate + PG(18:1(11Z)/18:1(11Z)); enzyme: Protein tyrosine phosphatase, mitochondrial 1 (PTPMT1)
8. CDP-DG(18:2(9Z,12Z)/22:5(4Z,7Z,10Z,13Z,16Z)) + PG(18:1(11Z)/18:1(11Z)) => Cytidine monophosphate + CL(18:1(11Z)/18:1(11Z)/18:2(9Z,12Z)/22:5(4Z,7Z,10Z,13Z,16Z)); enzyme: CRLS1 protein (CRLS1)

## Linked pathways
Glycolysis via Dihydroxyacetone phosphate

## Proteins
Glycerol-3-phosphate dehydrogenase [NAD(+)], cytoplasmic (GPD1, Q5EA88); Phosphatidate cytidylyltransferase 2 (CDS2, A0JNC1); Dihydroxyacetone phosphate acyltransferase (GNPAT, A4IF87); CDP-diacylglycerol--glycerol-3-phosphate 3-phosphatidyltransferase, mitochondrial (PGS1, Q2KJ28); CRLS1 protein (CRLS1, A5PJS7); Protein tyrosine phosphatase, mitochondrial 1 (PTPMT1, Q2NKZ7); 1-acyl-sn-glycerol-3-phosphate acyltransferase delta (AGPAT4, Q5E9R2)

## Metabolites
CDP-DG(18:1(11Z)/18:1(11Z)); CDP-DG(18:2(9Z,12Z)/22:5(4Z,7Z,10Z,13Z,16Z)); CL(18:1(11Z)/18:1(11Z)/18:2(9Z,12Z)/22:5(4Z,7Z,10Z,13Z,16Z)); Coenzyme A; Cytidine monophosphate; Cytidine triphosphate; Dihydroxyacetone phosphate; Glycerol 3-phosphate; Hydrogen Ion; LPA(18:1(11Z)/0:0); NAD; NADH; PA(18:1(11Z)/18:1(11Z)); PG(18:1(11Z)/18:1(11Z)); PGP(18:1(11Z)/18:1(11Z)); Phosphate; Pyrophosphate; Water; cis-Vaccenoyl-CoA

## Description
Cardiolipin (CL) is an important component of the inner mitochondrial membrane where it constitutes about 20% of the total lipid composition. It is essential for the optimal function of numerous enzymes that are involved in mitochondrial energy metabolism. (Wikipedia) Cardiolipin biosynthesis occurs mainly in the mitochondria, but there also exists an alternative synthesis route for CDP-diacylglycerol that takes place in the endoplasmic reticulum. This second route may supplement this pathway. All membrane-localized enzymes are coloured dark green in the image. First, dihydroxyacetone phosphate (or glycerone phosphate) from glycolysis is used by the cytosolic enzyme glycerol-3-phosphate dehydrogenase [NAD(+)] to synthesize sn-glycerol 3-phosphate. Second, the mitochondrial outer membrane enzyme glycerol-3-phosphate acyltransferase esterifies an acyl-group to the sn-1 position of sn-glycerol 3-phosphate to form 1-acyl-sn-glycerol 3-phosphate (lysophosphatidic acid or LPA). Third, the enzyme 1-acyl-sn-glycerol-3-phosphate acyltransferase converts LPA into phosphatidic acid (PA or 1,2-diacyl-sn-glycerol 3-phosphate) by esterifying an acyl-group to the sn-2 position of the glycerol backbone. PA is then transferred to the inner mitochondrial membrane to continue cardiolipin synthesis. Fourth, magnesium-dependent phosphatidate cytidylyltransferase catalyzes the conversion of PA into CDP-diacylglycerol. Fifth, CDP-diacylglycerol--glycerol-3-phosphate 3-phosphatidyltransferase synthesizes phosphatidylglycerophosphate (PGP). Sixth, phosphatidylglycerophosphatase and protein-tyrosine phosphatase dephosphorylates PGP to form phosphatidylglycerol (PG). Last, cardiolipin synthase catalyzes the synthesis of cardiolipin by transferring a phosphatidyl group from a second CDP-diacylglycerol to PG. It requires a divalent metal cation cofactor.

## References
PMID 22409430